Valine, leucine, and isoleucine metabolism in Bacillus toyonensis BAG1O 2
Subsystem of AGORA2 Bacillus toyonensis BAG1O 2, a genome-scale metabolic model of Bacillus toyonensis BAG1O 2, version 2.01. It holds 43 reactions and 45 genes.

1. (S)-2-methylbutanoyl-CoA:enzyme N6-(dihydrolipoyl)lysine S-(2-methylbutanoyl)transferase (2MEBCOADH), EC 2.3.1.168
   2-methylbutanoyl-CoA(4-) + dihydrolipoamide <=> S-(2-Methylbutanoyl)-dihydrolipoamide + CoA  (cytosol)
   Genes: Bacillus_toyonensis_BAG1O_2__.RAST.CDS.1368

2. 3-methylbutanoyl-CoA:enzyme N6-(dihydrolipoyl)lysine (3MEBCOADH), EC 2.3.1.168
   dihydrolipoamide + Isovaleryl-CoA <=> S-(2-Methylbutanoyl)-dihydrolipoamide + CoA  (cytosol)
   Genes: Bacillus_toyonensis_BAG1O_2__.RAST.CDS.1368

3. LPAMMBT2, EC 1.2.4.4
   2-Methyl-1-hydroxybutyl-TPP + lipoamide <=> S-(2-Methylbutanoyl)-dihydrolipoamide + Thiamine diphosphate  (cytosol)
   Genes: Bacillus_toyonensis_BAG1O_2__.RAST.CDS.1366 and Bacillus_toyonensis_BAG1O_2__.RAST.CDS.1367

4. Branched-chain alpha-keto acid dehydrogenase, E1 component, beta subunit (EC 1.2.4.4) (3MOBDC2)
   3-methyl-2-oxobutanoate + H+ + Thiamine diphosphate => 2-Methyl-1-hydroxypropyl-TPP + CO2  (cytosol)
   Genes: Bacillus_toyonensis_BAG1O_2__.RAST.CDS.1367 and Bacillus_toyonensis_BAG1O_2__.RAST.CDS.1366

5. LPAMMPT, EC 1.2.4.4
   2-Methyl-1-hydroxypropyl-TPP + lipoamide <=> S-(2-Methylpropanoyl)-dihydrolipoamide + Thiamine diphosphate  (cytosol)
   Genes: Bacillus_toyonensis_BAG1O_2__.RAST.CDS.1367 and Bacillus_toyonensis_BAG1O_2__.RAST.CDS.1366

6. 2-methylpropanoyl-coa[c]:enzyme N6-(dihydrolipoyl)lysine (DHLCOALT), EC 2.3.1.168
   dihydrolipoamide + isobutyryl-CoA(4-) <=> S-(2-Methylpropanoyl)-dihydrolipoamide + CoA  (cytosol)
   Genes: Bacillus_toyonensis_BAG1O_2__.RAST.CDS.1368

7. 3 methyl 2 oxopentanoate decarboxylase (3MOPDC2), EC 1.2.4.4
   3-methyl-2-oxopentanoate + H+ + Thiamine diphosphate => 2-Methyl-1-hydroxybutyl-TPP + CO2  (cytosol)
   Genes: Bacillus_toyonensis_BAG1O_2__.RAST.CDS.1366 and Bacillus_toyonensis_BAG1O_2__.RAST.CDS.1367

8. 4-methyl-2-oxopentanoate decarboxylase (4MOPDC2), EC 1.2.4.4
   4-methyl-2-oxopentanoate + H+ + Thiamine diphosphate => 3-Methyl-1-hydroxybutyl-TPP + CO2  (cytosol)
   Genes: Bacillus_toyonensis_BAG1O_2__.RAST.CDS.1366 and Bacillus_toyonensis_BAG1O_2__.RAST.CDS.1367

9. LPAMMBT, EC 1.2.4.4
   3-Methyl-1-hydroxybutyl-TPP + lipoamide <=> S-(3-Methylbutanoyl)-dihydrolipoamide + Thiamine diphosphate  (cytosol)
   Genes: Bacillus_toyonensis_BAG1O_2__.RAST.CDS.1366 and Bacillus_toyonensis_BAG1O_2__.RAST.CDS.1367

10. (S)-2-Aceto-2-hydroxybutanoate pyruvate-lyase (carboxylating) (ACHBPL), EC 2.2.1.6
   2-Oxobutanoate + Hydroxy ethyl Thiamin diphosphate <=> (S)-2-Aceto-2-hydroxybutanoate + Thiamine diphosphate  (cytosol)
   Genes: 1053168.3.3747_8.peg or 1053168.3.3748_6.peg or 1053168.3.4131_7.peg or 1053168.3.4132_6.peg

11. (S)-2-Aceto-2-hydroxybutanoate isomerase (2AHBUTI), EC 1.1.1.86, 5.4.99.3
   (S)-2-Aceto-2-hydroxybutanoate <=> (R)-3-Hydroxy-3-methyl-2-oxopentanoate  (cytosol)
   Genes: Bacillus_toyonensis_BAG1O_2__.RAST.CDS.3781 or Bacillus_toyonensis_BAG1O_2__.RAST.CDS.4168

12. (R)-2,3-Dihydroxy-3-methylpentanoate:NADP+ oxidoreductase (23DHMPO), EC 1.1.1.86
   (R)-2,3-Dihydroxy-3-methylpentanoate + NADP+ <=> (R)-3-Hydroxy-3-methyl-2-oxopentanoate + H+ + NADPH  (cytosol)
   Genes: Bacillus_toyonensis_BAG1O_2__.RAST.CDS.3781 or Bacillus_toyonensis_BAG1O_2__.RAST.CDS.4168

13. ketol-acid reductoisomerase (2-Acetolactate) (KARA2), EC 1.1.1.86
   (S)-2-Aceto-2-hydroxybutanoate + H+ + NADPH <=> (R)-2,3-Dihydroxy-3-methylpentanoate + NADP+  (cytosol)
   Genes: 1053168.3.3746.peg or 1053168.3.4130.peg

14. Dihydroxy-acid dehydratase (2,3-dihydroxy-3-methylpentanoate) (DHAD2), EC 4.2.1.9
   (R)-2,3-Dihydroxy-3-methylpentanoate => 3-methyl-2-oxopentanoate + H2O  (cytosol)
   Genes: 1053168.3.3745.peg

15. Isoleucine Transaminase (ILETA), EC 2.6.1.42
   2-Oxoglutarate + L-isoleucine <=> 3-methyl-2-oxopentanoate + L-glutamate  (cytosol)
   Genes: 1053168.3.3749_18.peg or 1053168.3.4133_18.peg

16. Leucine Transaminase (LEUTA), EC 2.6.1.42, 2.6.1.6, 2.6.1.67
   2-Oxoglutarate + L-leucine <=> 4-methyl-2-oxopentanoate + L-glutamate  (cytosol)
   Genes: 1053168.3.3749_18.peg or 1053168.3.4133_18.peg

17. Valine Transaminase (VALTA), EC 2.6.1.42, 2.6.1.6
   2-Oxoglutarate + L-valine <=> 3-methyl-2-oxobutanoate + L-glutamate  (cytosol)
   Genes: 1053168.3.3749_18.peg or 1053168.3.4133_18.peg

18. 3-methyl-2-oxobutanoate synthase (3MOBS), EC 2.3.3.13, 4.1.3.12
   3-Carboxy-3-hydroxy-4-methylpentanoate + CoA + H+ <=> 3-methyl-2-oxobutanoate + Acetyl-CoA + H2O  (cytosol)
   Genes: 1053168.3.4129.peg

19. Valine dehydrogenase (NAD+) (L_VALMOD), EC 1.4.1.23
   H2O + NAD+ + L-valine <=> 3-methyl-2-oxobutanoate + H+ + NADH + Ammonium  (cytosol)
   Genes: 1053168.3.1355.peg

20. pyruvatethiamin diphosphate acetaldehydetransferase (ACLS_a), EC 2.2.1.6
   H+ + Pyruvate + Thiamine diphosphate => CO2 + Hydroxy ethyl Thiamin diphosphate  (cytosol)
   Genes: Bacillus_toyonensis_BAG1O_2__.RAST.CDS.3171 or ((Bacillus_toyonensis_BAG1O_2__.RAST.CDS.4170 or Bacillus_toyonensis_BAG1O_2__.RAST.CDS.3783) and (Bacillus_toyonensis_BAG1O_2__.RAST.CDS.3782 or Bacillus_toyonensis_BAG1O_2__.RAST.CDS.4169)) or Bacillus_toyonensis_BAG1O_2__.RAST.CDS.4673 or (Bacillus_toyonensis_BAG1O_2__.RAST.CDS.1564 and Bacillus_toyonensis_BAG1O_2__.RAST.CDS.1563)

21. 2-Acetolactate pyruvate-lyase (carboxylating) (ACLS_b), EC 2.2.1.6
   (S)-2-Acetolactate + Thiamine diphosphate <=> Hydroxy ethyl Thiamin diphosphate + Pyruvate  (cytosol)
   Genes: 1053168.3.3747_8.peg or 1053168.3.3748_6.peg or 1053168.3.4131_7.peg or 1053168.3.4132_6.peg

22. Lipoamide synthase (LPAMS), EC 1.2.4.1
   S-Acetyldihydrolipoamide + Thiamine diphosphate => Hydroxy ethyl Thiamin diphosphate + lipoamide  (cytosol)
   Genes: Bacillus_toyonensis_BAG1O_2__.RAST.CDS.1563 and Bacillus_toyonensis_BAG1O_2__.RAST.CDS.1564

23. 3-hydroxyisobutyryl-CoA hydrolase (3HBCOAHL), EC 3.1.2.4
   (S)-3-Hydroxyisobutyryl-CoA + H2O => 3-hydroxy-2-methylpropanoate + CoA + H+  (cytosol)
   Genes: Bacillus_toyonensis_BAG1O_2__.RAST.CDS.3296

24. 3 hydroxyisobutyrate dehydrogenase (HIBD), EC 1.1.1.31
   3-hydroxy-2-methylpropanoate + NAD+ => 2-methyl-3-oxopropanoate + H+ + NADH  (cytosol)
   Genes: Bacillus_toyonensis_BAG1O_2__.RAST.CDS.3299 or Bacillus_toyonensis_BAG1O_2__.RAST.CDS.533

25. methylmalonate-semialdehyde dehydrogenase (MMSAD1), EC 1.2.1.27
   2-methyl-3-oxopropanoate + CoA + NAD+ => CO2 + NADH + Propanoyl-CoA  (cytosol)
   Genes: Bacillus_toyonensis_BAG1O_2__.RAST.CDS.2358 or Bacillus_toyonensis_BAG1O_2__.RAST.CDS.3298

26. (S)-2-methylbutanoyl-CoA:oxygen 2,3-oxidoreductase (ACOAD20), EC 1.3.8.1
   2 2-methylbutanoyl-CoA(4-) + O2 => 2 2-methylcrotonoyl-CoA(4-) + 2 H2O  (cytosol)
   Genes: Bacillus_toyonensis_BAG1O_2__.RAST.CDS.218 or Bacillus_toyonensis_BAG1O_2__.RAST.CDS.2519 or Bacillus_toyonensis_BAG1O_2__.RAST.CDS.219 or Bacillus_toyonensis_BAG1O_2__.RAST.CDS.3300 or Bacillus_toyonensis_BAG1O_2__.RAST.CDS.537

27. 3-Methylbutanoyl-CoA:(acceptor) 2,3-oxidoreductase (ACOAD8), EC 1.3.8.4
   FAD + Isovaleryl-CoA <=> 3-methylbut-2-enoyl-CoA(4-) + FADH2  (cytosol)
   Genes: Bacillus_toyonensis_BAG1O_2__.RAST.CDS.3099

28. Methylcrotonyl-CoA carboxylase (MCCCr), EC 6.4.1.4
   3-methylbut-2-enoyl-CoA(4-) + ATP + Bicarbonate <=> trans-3-methylglutaconyl-CoA(5-) + ADP + H+ + phosphate  (cytosol)
   Genes: Bacillus_toyonensis_BAG1O_2__.RAST.CDS.3098 and Bacillus_toyonensis_BAG1O_2__.RAST.CDS.3094

29. (S)-3-Hydroxy-3-methylglutaryl-CoA hydro-lyase (MGCOAH), EC 4.2.1.18
   Hydroxymethylglutaryl-CoA <=> trans-3-methylglutaconyl-CoA(5-) + H2O  (cytosol)
   Genes: Bacillus_toyonensis_BAG1O_2__.RAST.CDS.3095

30. acyl-CoA dehydrogenase (Isobutiryl-CoA) (ACOADH2), EC 1.3.8.1
   2 isobutyryl-CoA(4-) + O2 => 2 2-Methylprop-2-enoyl-CoA + 2 H2O  (cytosol)
   Genes: Bacillus_toyonensis_BAG1O_2__.RAST.CDS.219 or Bacillus_toyonensis_BAG1O_2__.RAST.CDS.537 or Bacillus_toyonensis_BAG1O_2__.RAST.CDS.3300 or Bacillus_toyonensis_BAG1O_2__.RAST.CDS.2519 or Bacillus_toyonensis_BAG1O_2__.RAST.CDS.218

31. dihydroxy-acid dehydratase (2,3-dihydroxy-3-methylbutanoate) (DHAD1), EC 4.2.1.9
   (R)-2,3-Dihydroxy-3-methylbutanoate => 3-methyl-2-oxobutanoate + H2O  (cytosol)
   Genes: 1053168.3.3745.peg

32. (2R,3S)-3-methylmalate:NAD+ oxidoreductase (IPMD2)
   D-erythro-3-Methylmalate + NAD+ => 2-Oxobutanoate + CO2 + NADH  (cytosol)
   Genes: 1053168.3.4128.peg

33. 3-isopropylmalate dehydrogenase (EC 1.1.1.85) (IPMDr)
   3-Carboxy-2-hydroxy-4-methylpentanoate + NAD+ <=> 3-Carboxy-4-methyl-2-oxopentanoate + H+ + NADH  (cytosol)
   Genes: 1053168.3.4128.peg

34. 2-Oxo-4-methyl-3-carboxypentanoate decarboxylation (OMCDC), EC 1.1.1.85
   3-Carboxy-4-methyl-2-oxopentanoate + H+ => 4-methyl-2-oxopentanoate + CO2  (cytosol)

35. 3-isopropylmalate dehydratase (IPPMIa), EC 4.2.1.33
   3-Carboxy-2-hydroxy-4-methylpentanoate <=> 2-Isopropylmaleate + H2O  (cytosol)
   Genes: 1053168.3.4126_16.peg or 1053168.3.4127_15.peg

36. 2-isopropylmalate hydratase (IPPMIb), EC 4.2.1.33
   2-Isopropylmaleate + H2O <=> 3-Carboxy-3-hydroxy-4-methylpentanoate  (cytosol)
   Genes: 1053168.3.4126_16.peg or 1053168.3.4127_15.peg

37. ketol-acid reductoisomerase (2,3-dihydroxy-3-methylbutanoate) (KARA1), EC 1.1.1.86
   (R)-2,3-Dihydroxy-3-methylbutanoate + NADP+ <=> (S)-2-Acetolactate + H+ + NADPH  (cytosol)
   Genes: 1053168.3.3746.peg or 1053168.3.4130.peg

38. (S)-2-Acetolactate isomerase (ALACI), EC 5.4.99.3, 1.1.1.86
   (S)-2-Acetolactate <=> 2-Oxo-3-hydroxyisovalerate  (cytosol)
   Genes: 1053168.3.3746.peg or 1053168.3.4130.peg

39. ketol-acid reductoisomerase (2,3-dihydroxy-3-methylbutanoate) (KARA3), EC 1.1.1.86
   (R)-2,3-Dihydroxy-3-methylbutanoate + NADP+ <=> 2-Oxo-3-hydroxyisovalerate + H+ + NADPH  (cytosol)
   Genes: 1053168.3.3746.peg or 1053168.3.4130.peg

40. L-leucine:NAD+ oxidoreductase(deaminating) irreversible (LLEUD)
   H2O + L-leucine + NAD+ => 4-methyl-2-oxopentanoate + H+ + NADH + Ammonium  (cytosol)
   Genes: 1053168.3.1355.peg

41. ile-L[c]:nad[c]+ oxidoreductase(deaminating) irreversible (L_ILE3MRi)
   H2O + L-isoleucine + NAD+ => 3-methyl-2-oxopentanoate + H+ + NADH + Ammonium  (cytosol)
   Genes: 1053168.3.1355.peg

42. 2-Methylacetyl-CoA thiolase (MACCOAT), EC 2.3.1.16
   2-methylacetoacetyl-CoA(4-) + CoA => Acetyl-CoA + Propanoyl-CoA  (cytosol)
   Genes: Bacillus_toyonensis_BAG1O_2__.RAST.CDS.216 or (Bacillus_toyonensis_BAG1O_2__.RAST.CDS.1507 or Bacillus_toyonensis_BAG1O_2__.RAST.CDS.534 or Bacillus_toyonensis_BAG1O_2__.RAST.CDS.2015)

43. methylmalonate-semialdehyde dehydrogenase (malonic semialdehyde) (MMSAD3), EC 1.2.1.27
   CoA + 3-oxopropanoate + NAD+ => Acetyl-CoA + CO2 + NADH  (cytosol)
   Genes: Bacillus_toyonensis_BAG1O_2__.RAST.CDS.2358 or Bacillus_toyonensis_BAG1O_2__.RAST.CDS.3298